sucrose degradation I (sucrose phosphotransferase) in an organism or community that the file does not name
Subsystem of bsubtilis (hollowjellyfish0405/GEM-Analysis-gapseq-AlphaGEM-Zebrafish), a genome-scale metabolic model of an organism or community that the file does not name. It holds 3 reactions and 1 gene.

reaction | equation | compartment | EC | gene rule | PMID
rxn00547_c0: ATP:D-fructose 6-phosphotransferase | ATP + D-Fructose => H+ + ADP + D-fructose-6-phosphate | cytosol | 2.7.1.4 | sp_O05510_O05510 | -
rxn15081_c0: ATP:D-fructose 6-phosphotransferase | ATP + D-Fructose => H+ + ADP + 6-O-phosphonato-beta-D-fructofuranose | cytosol | 2.7.1.4 | sp_O05510_O05510 | -
rxn15435_c0: ATP:D-fructose 6-phosphotransferase | ATP + FRUCTOSE => H+ + ADP + 6-O-phosphonato-beta-D-fructofuranose | cytosol | 2.7.1.4 | sp_O05510_O05510 | -